One subsystem of iBsu1147_modify (tibbdc/ecBSU1), a genome-scale metabolic model of Bacillus subtilis subsp. subtilis str. 168: 4 reactions and 4 genes.
The model file names no subsystems; reactions are grouped by the subsystem or pathway that their identifiers have in BiGG, VMH, KEGG or MetaCyc, so a group may be only a fragment of its pathway.

reaction | equation | compartment | EC | gene rule | PMID
rxn03012 | L-2-Amino-6-oxoheptanedioate → H2O + H+ + 2,3,4,5-Tetrahydrodipicolinate | cytosol | - | - | -
2,3,4,5-tetrahydropyridine-2,6-dicarboxylate N-acetyltransferase (EC 2.3.1.89) | Acetyl-CoA + H2O + 2,3,4,5-Tetrahydrodipicolinate ⇌ CoA + N-Acetyl-L-2-amino-6-oxopimelate | cytosol | 2.3.1.89 | dapH [BSU14180] | -
N-acetyl-L,L-diaminopimelate aminotransferase homolog (EC 2.6.1.-);N-acetyl-L,L-diaminopimelate aminotransferase (EC 2.6.1.-)(BSU14000) | L-Glutamate + N-Acetyl-L-2-amino-6-oxopimelate → 2-Oxoglutarate + N6-Acetyl-LL-2,6-diaminoheptanedioate | cytosol | 2.6.1.- | dapX [BSU14000] or yugH [BSU31400] | -
N-acetyl-L,L-diaminopimelate deacetylase (EC 3.5.1.47) | H2O + N6-Acetyl-LL-2,6-diaminoheptanedioate ⇌ LL-2,6-Diaminoheptanedioate + Acetate | cytosol | 3.5.1.47 | dapI [BSU14190] | -

Subsystem: Lysine biosynthesis